One subsystem of Generated from BioCyc Pathway/Genome Database (bernardnguyen/RetSynth), a genome-scale metabolic model of an organism or community that the file does not name: 16 reactions and 1 gene.

- phosphatidylethanolamine (1-palmitoyl, 2-palmitoleoyl) + L-serine ⇌ phosphatidylserine (1-palmitoyl, 2-palmitoleoyl) + ethanolamine in the CCO-CYTOSOL. RXN-1382-CPD-18367/SER//CPD-18363/ETHANOL-AMINE.39. (EC 2.7.8.29), encoded by HS10846.
- 1-16:1-2-18:3-phosphatidylethanolamine + L-serine ⇌ 1-16:1-2-18:3-phosphatidylserine + ethanolamine in the CCO-CYTOSOL. RXN-1382-CPD-8288/SER//CPD-8335/ETHANOL-AMINE.37. (EC 2.7.8.29), encoded by HS10846.
- 1-18:0-2-18:1-phosphatidylethanolamine + L-serine ⇌ 1-18:0-2-18:1-phosphatidylserine + ethanolamine in the CCO-CYTOSOL. RXN-1382-CPD-8289/SER//CPD-8336/ETHANOL-AMINE.37. (EC 2.7.8.29), encoded by HS10846.
- 1-18:2-2-18:3-phosphatidylethanolamine + L-serine ⇌ 1-18:2-2-18:3-phosphatidylserine + ethanolamine in the CCO-CYTOSOL. RXN-1382-CPD-8296/SER//CPD-8341/ETHANOL-AMINE.37. (EC 2.7.8.29), encoded by HS10846.
- 1-18:3-2-18:3-phosphatidylethanolamine + L-serine ⇌ 1-18:3-2-18:3-phosphatidylserine + ethanolamine in the CCO-CYTOSOL. RXN-1382-CPD-8297/SER//CPD-8342/ETHANOL-AMINE.37. (EC 2.7.8.29), encoded by HS10846.
- 1-20:0-2-18:2-phosphatidylethanolamine + L-serine ⇌ 1-20:0-2-18:2-phosphatidylserine + ethanolamine in the CCO-CYTOSOL. RXN-1382-CPD-8383/SER//CPD-8397/ETHANOL-AMINE.37. (EC 2.7.8.29), encoded by HS10846.
- 1-20:2-2-18:3-phosphatidylethanolamine + L-serine ⇌ 1-20:2-2-18:3-phosphatidylserine + ethanolamine in the CCO-CYTOSOL. RXN-1382-CPD-8388/SER//CPD-8402/ETHANOL-AMINE.37. (EC 2.7.8.29), encoded by HS10846.
- 1-20:3-2-18:3-phosphatidylethanolamine + L-serine ⇌ 1-20:3-2-18:3-phosphatidylserine + ethanolamine in the CCO-CYTOSOL. RXN-1382-CPD-8389/SER//CPD-8403/ETHANOL-AMINE.37. (EC 2.7.8.29), encoded by HS10846.
- 1-22:0-2-18:2-phosphatidylethanolamine + L-serine ⇌ 1-22:0-2-18:2-phosphatidylserine + ethanolamine in the CCO-CYTOSOL. RXN-1382-CPD-8390/SER//CPD-8405/ETHANOL-AMINE.37. (EC 2.7.8.29), encoded by HS10846.
- 1-22:0-2-18:3-phosphatidylethanolamine + L-serine ⇌ 1-22:0-2-18:3-phosphatidylserine + ethanolamine in the CCO-CYTOSOL. RXN-1382-CPD-8391/SER//CPD-8406/ETHANOL-AMINE.37. (EC 2.7.8.29), encoded by HS10846.
- 1-24:0-2-18:2-phosphatidylethanolamine + L-serine ⇌ 1-24:0-2-18:2-phosphatidylserine + ethanolamine in the CCO-CYTOSOL. RXN-1382-CPD-8392/SER//CPD-8409/ETHANOL-AMINE.37. (EC 2.7.8.29), encoded by HS10846.
- 1-24:1-2-18:3-phosphatidylethanolamine + L-serine ⇌ 1-24:1-2-18:3-phosphatidylserine + ethanolamine in the CCO-CYTOSOL. RXN-1382-CPD-8395/SER//CPD-8704/ETHANOL-AMINE.37. (EC 2.7.8.29), encoded by HS10846.
- phosphatidylethanolamine (1-myristoyl, 2-palmitoleoyl) + L-serine ⇌ phosphatidylserine (1-myristoyl, 2-palmitoleoyl) + ethanolamine in the CCO-CYTOSOL. RXN-1382-CPD-18403/SER//CPD-18402/ETHANOL-AMINE.39. (EC 2.7.8.29), encoded by HS10846.
- 1,2-dioctadecanoyl-phosphatidyl-ethanolamine + L-serine ⇌ phosphatidylserine (dioctadecanoyl, n-C18:0) + ethanolamine in the CCO-CYTOSOL. RXN-1382-CPD-12818/SER//CPD-12816/ETHANOL-AMINE.39. (EC 2.7.8.29), encoded by HS10846.
- 1,2-dipalmitoyl-phosphatidyl-ethanolamine + L-serine ⇌ 1,2-dipalmitoyl-phosphatidylserine + ethanolamine in the CCO-CYTOSOL. RXN-1382-CPD-12819/SER//CPD-12817/ETHANOL-AMINE.39. (EC 2.7.8.29), encoded by HS10846.
- 1,2-dimyristoyl-phosphatidyl-ethanolamine + L-serine ⇌ phosphatidylserine (1,2-dimyristoyl) + ethanolamine in the CCO-CYTOSOL. RXN-1382-CPD-17087/SER//CPD-18401/ETHANOL-AMINE.39. (EC 2.7.8.29), encoded by HS10846.

Subsystem: PWY-7506, PHOSLIPSYN2-PWY, PWY-6273